One subsystem of Opt171101_1.gapfilled (migp11/consistency-analysis), a genome-scale metabolic model of an organism or community that the file does not name: 3 reactions and 2 genes.

1. 2-dehydro-3-deoxy-D-gluconate transport via proton symport, reversible
   H+ [extracellular] + 2-keto-3-deoxygluconate [extracellular] <=> H+ [cytosol] + 2-keto-3-deoxygluconate [cytosol]
   Genes: MODULAR_GAPFILLING

2. ATP:2-dehydro-3-deoxy-D-gluconate 6-phosphotransferase, EC 2.7.1.178, 2.7.1.45
   2-keto-3-deoxygluconate + ATP <=> ADP + 2-Keto-3-deoxy-6-phosphogluconate  (cytosol)
   Genes: peg.288

3. glucuronate transport in via proton symport, EC 2.A.1.14.-
   Glucuronate [extracellular] + H+ [extracellular] <=> Glucuronate [cytosol] + H+ [cytosol]
   Genes: MODULAR_GAPFILLING

Genes: MODULAR_GAPFILLING, peg.288

Subsystem: D-Galacturonate Utilization